One subsystem of 1341656.4 (emmamglass/Bacterial_Pathogens_GENRE_Database), a genome-scale metabolic model of Francisella tularensis subsp. tularensis str. SCHU S4 substr. NR-28534: 27 reactions and 27 genes.
The model file names no subsystems; reactions are grouped by the subsystem or pathway that their identifiers have in BiGG, VMH, KEGG or MetaCyc, so a group may be only a fragment of its pathway.
Identifiers like ftu:FTT_0047 are KEGG genes, often of other species, which seem to stand in for this genome's matching genes.

reaction | equation | compartment | EC | gene rule | PMID
RXN-10642 | UroporphyrinogenI + 4 H+ => CoproporphyrinogenI + 4 CO2 | cytosol | 4.1.1.37 | ftu:FTT_0047 | -
Anaerobic Cobalt Chelatase | Co2+ + Sirohydrochlorin <=> Cobalt-precorrin 2 + 2 H+ | cytosol | 4.99.1.3 | kal:KALB_1452 | -
Precorrin 5 <=> Precorrin 6X | Precorrin 5 + H2O + S-Adenosyl-L-methionine <=> Precorrin 6A + S-Adenosyl-homocysteine + Acetate + 2 H+ | cytosol | 2.1.1.152 | mbry:B1812_16085 | -
rxn07588 | S-Adenosyl-L-methionine + Cobalt-precorrin 6B <=> Cobalt-precorrin 7 + S-Adenosyl-homocysteine + H+ | cytosol | 2.1.1.-, 2.1.1.132 | mvn:Mevan_0536 | -
S-Adenosyl-L-Methionine:Cobalt-Precorrin-5B (C1)-Methyltransferase | Cobalt-precorrin 5B + S-Adenosyl-L-methionine <=> Cobalt-precorrin 6 + S-Adenosyl-homocysteine + H+ | cytosol | 2.1.1.195 | pth:PTH_0951 or fpr:FP2_02770 | -
S-Adenosyl-L-methionine:precorrin-3B C17-methyltransferase | Precorrin 3B + S-Adenosyl-L-methionine <=> Precorrin 4 + S-Adenosyl-homocysteine + 2 H+ | cytosol | 2.1.1.131 | fva:FV113G1_14560 | -
precorrin-3B C17-methyltransferase | Cobalt-precorrin 3 + S-Adenosyl-L-methionine <=> Cobalt-precorrin 4 + S-Adenosyl-homocysteine + H+ | cytosol | 2.1.1.131 | fva:FV113G1_14560 | -
rxn11665 | Mg-Protoporphyrin IX 13-monomethyl ester + H2O + A <=> 13(1)-Hydroxy-Mg-protoporphyrin IX 13-monomethyl ester + AH2 | cytosol | - | rva:Rvan_2078 or dti:Desti_0268 | -
rxn11666 | 13(1)-Hydroxy-Mg-protoporphyrin IX 13-monomethyl ester + A <=> 13(1)-Oxo-Mg-protoporphyrin IX 13-monomethyl ester + AH2 | cytosol | - | rva:Rvan_2078 or dti:Desti_0268 | -
rxn11667 | 13(1)-Oxo-Mg-protoporphyrin IX 13-monomethyl ester + A <=> Divinylprotochlorophyllide + AH2 | cytosol | - | rva:Rvan_2078 or dti:Desti_0268 | -
rxn11593 | CoproporphyrinogenIII + 3 A <=> Coproporphyrin III + 3 AH2 | cytosol | - | pph:Ppha_2540 or dwd:DSCW_26300 | -
Ferroxidase, Iron Ii:Oxygen Oxidoreductase | 4 Fe2+ + O2 + 4 H+ <=> 4 fe3 + 2 H2O | cytosol | 1.16.3.1 | ftq:RO31_1691 or pbor:BSF38_03864 | -
3-vinylbacteriochlorophyllide-a:ferredoxin oxidoreductase | Chlorophyllide + 2 H+ + Reducedferredoxin <=> 2-deacetyl-2-vinyl bacteriochlorophyllide a + Oxidizedferredoxin | cytosol | - | rdp:RD2015_1037 | -
3-hydroxyethylbacteriochlorophyllide-a:ferredoxin oxidoreductase | 2-devinyl-2-hydroxyethylchlorophyllide a + 2 H+ + Reducedferredoxin <=> 3-Hydroxyethylbacteriochlorophyllide a + Oxidizedferredoxin | cytosol | - | rdp:RD2015_1037 | -
Hydroxymethylbilane hydro-lyase(cyclizing) | Hydroxymethylbilane <=> UroporphyrinogenIII + H2O | cytosol | 4.2.1.75 | ftu:FTT_1408c | -
Uroporphyrinogen Iii Decarboxylase | 4 H+ + UroporphyrinogenIII => CoproporphyrinogenIII + 4 CO2 | cytosol | 4.1.1.37 | ftu:FTT_0047 | -
Coproporphyrinogen-Iii:S-Adenosyl-L-Methionine Oxidoreductase(Decarboxylating) | 2 S-Adenosyl-L-methionine + CoproporphyrinogenIII <=> ProtoporphyrinogenIX + 2 5'-Deoxyadenosine + 2 CO2 + 2 L-Methionine | cytosol | 1.3.98.3, 1.3.99.22 | cazo:G3A45_02800 | -
Protoporphyrinogen Oxidase (Ppox) | 3 O2 + 2 ProtoporphyrinogenIX <=> 6 H2O + 2 Protoporphyrin | cytosol | 1.3.3.4 | pph:Ppha_2540 or dwd:DSCW_26300 | -
Magnesium-protoporphyrin IX chelatase | Mg + Protoporphyrin + H2O + ATP <=> Mg-protoporphyrin IX + ADP + Phosphate + 3 H+ | cytosol | 6.6.1.1 | sta:STHERM_c13550 or mka:MK0192 | -
FCLT | Protoporphyrin + Fe2+ <=> Heme + 2 H+ | cytosol | 4.99.1.1 | ftu:FTT_1138 | -
Heme O Biosynthesis | Heme + H2O + Farnesyldiphosphate <=> hemeO + PPi + H+ | cytosol | 2.5.1.- | ftu:FTT_0285 | -
Coproporphyrinogen Iii Oxidase | O2 + 2 H+ + CoproporphyrinogenIII => 2 H2O + 2 CO2 + ProtoporphyrinogenIX | cytosol | 1.3.3.3 | ftu:FTT_1063 | -
5-Aminolevulinate hydro-lyase(adding 5-aminolevulinate and | 2 5-Aminolevulinate => Porphobilinogen + 2 H2O + H+ | cytosol | 4.2.1.24 | ftu:FTT_0462 | -
(4-[2-carboxyethyl]-3-[carboxymethyl]pyrrol-2-yl)methyltransferase (hydrolysing) | H2O + 4 Porphobilinogen => 4 NH3 + Hydroxymethylbilane | cytosol | 2.5.1.61, 4.3.1.8 | ftu:FTT_0259 | -
(S)-4-Amino-5-oxopentanoate 4,5-aminomutase | L-Glutamate1-semialdehyde <=> 5-Aminolevulinate | cytosol | 5.4.3.8 | nah:F5544_08375 or ftu:FTT_0927 | -
Glutamate--Trna Ligase | tRNA-Glu + ATP + L-Glutamate <=> L-Glutamyl-tRNA-Glu + PPi + AMP + H+ | cytosol | 6.1.1.17, 6.1.1.24 | ftu:FTT_0307 | -
L-Glutamate-Semialdehyde: Nadp+ Oxidoreductase(L-Glutamyl-Trna(Glu)-Forming) | NADPH + H+ + L-Glutamyl-tRNA-Glu <=> NADP + L-Glutamate1-semialdehyde + tRNA-Glu | cytosol | 1.2.1.70 | ftq:RO31_0191 | -

Subsystem: Porphyrin and chlorophyll metabolism